One subsystem of Path2Models BMID000000141149, a genome-scale metabolic model of Streptococcus pyogenes serotype M3 (strain ATCC BAA-595 / MGAS315): 15 reactions and 22 genes.
The model assigns no subsystems; reactions are grouped by the KEGG pathway of their KEGG reaction, so a group may be only a fragment of its pathway. Arrows are two-way because the pipeline did not curate directions.

1. D-fructose-1,6-bisphosphate D-glyceraldehyde-3-phosphate-lyase (glycerone-phosphate-forming), EC 4.1.2.13
   D-fructofuranose 1,6-bisphosphate(4-) <-> D-glyceraldehyde 3-phosphate + glycerone phosphate  (intracellular)
   Genes: SpyM3_1630 or MetaCyc_GJDL_1705_MONOMER
   KEGG R01068, R01070

2. D-glyceraldehyde-3-phosphate aldose-ketose-isomerase, EC 5.3.1.1
   glycerone phosphate <-> D-glyceraldehyde 3-phosphate  (intracellular)
   Genes: SpyM3_0433 or MetaCyc_GJDL_489_MONOMER
   KEGG R01015

3. D-Fructose 1-phosphate D-glyceraldehyde-3-phosphate-lyase, EC 4.1.2.13
   D-glyceraldehyde + glycerone phosphate <-> D-fructofuranose 1-phosphate(2-)  (intracellular)
   Genes: SpyM3_1630 or MetaCyc_GJDL_1705_MONOMER
   KEGG R02568

4. Protein-N(pai)-phosphohistidine:sugar N(pai)-phosphotransferase, EC 2.7.1.69
   2 H(+) + Protein histidine + D-fructofuranose 1-phosphate(2-) <-> beta-D-fructofuranose + Protein N(pi)-phospho-L-histidine  (intracellular)
   Genes: SpyM3_0580
   KEGG R03232

5. Protein-N(pai)-phosphohistidine:sugar N(pai)-phosphotransferase, EC 2.7.1.69
   2 H(+) + D-mannopyranose 6-phosphate(2-) + Protein histidine <-> D-mannopyranose + Protein N(pi)-phospho-L-histidine  (intracellular)
   Genes: SpyM3_0741 or SpyM3_0742 or SpyM3_0743 or SpyM3_0744 or SpyM3_1511 or SpyM3_1512 or SpyM3_1513
   KEGG R02630

6. ATP:D-mannose 6-phosphotransferase, EC 2.7.1.1, 2.7.1.7
   H(+) + D-mannopyranose 6-phosphate(2-) + ADP <-> D-mannopyranose + ATP  (intracellular)
   Genes: SpyM3_0741 or SpyM3_0742 or SpyM3_0743 or SpyM3_0744 or SpyM3_1511 or SpyM3_1512 or SpyM3_1513
   KEGG R01326

7. ATP:D-fructose 6-phosphotransferase, EC 2.7.1.1, 2.7.1.4
   H(+) + ADP + beta-D-fructofuranose 6-phosphate(2-) <-> beta-D-fructofuranose + ATP  (intracellular)
   Genes: SpyM3_1567 or MetaCyc_GJDL_1642_MONOMER
   KEGG R00760, R00867

8. ATP:D-fructose 1-phosphotransferase, EC 2.7.1.3
   H(+) + ADP + D-fructofuranose 1-phosphate(2-) <-> beta-D-fructofuranose + ATP  (intracellular)
   Genes: SpyM3_0580
   KEGG R00866

9. ATP:D-fructose-1-phosphate 6-phosphotransferase, EC 2.7.1.56
   H(+) + D-fructofuranose 1,6-bisphosphate(4-) + ADP <-> ATP + D-fructofuranose 1-phosphate(2-)  (intracellular)
   Genes: SpyM3_0579 or MetaCyc_GJDL_637_MONOMER
   KEGG R02071

10. ATP:D-fructose-6-phosphate 1-phosphotransferase, EC 2.7.1.11
   H(+) + D-fructofuranose 1,6-bisphosphate(4-) + ADP <-> ATP + beta-D-fructofuranose 6-phosphate(2-)  (intracellular)
   Genes: SpyM3_0913 or MetaCyc_GJDL_974_MONOMER
   KEGG R00756, R04779

11. D-mannose-6-phosphate aldose-ketose-isomerase, EC 5.3.1.8
   beta-D-fructofuranose 6-phosphate(2-) <-> D-mannopyranose 6-phosphate(2-)  (intracellular)
   Genes: SpyM3_1566 or MetaCyc_GJDL_1641_MONOMER
   KEGG R00772, R01819

12. D-mannose 6-phosphate 1,6-phosphomutase, EC 5.4.2.8
   alpha-D-mannose 1-phosphate(2-) <-> D-mannopyranose 6-phosphate(2-)  (intracellular)
   Genes: SpyM3_1158 or MetaCyc_GJDL_1220_MONOMER
   KEGG R01818

13. D-Fructose-1,6-bisphosphate 1-phosphohydrolase, EC 3.1.3.11
   H2O + D-fructofuranose 1,6-bisphosphate(4-) <-> beta-D-fructofuranose 6-phosphate(2-) + phosphate  (intracellular)
   Genes: SpyM3_0913
   KEGG R00762, R04780

14. diphosphate:D-fructose-6-phosphate 1-phosphotransferase, EC 2.7.1.90
   H(+) + D-fructofuranose 1,6-bisphosphate(4-) + phosphate <-> diphosphate(3-) + beta-D-fructofuranose 6-phosphate(2-)  (intracellular)
   Genes: SpyM3_0913
   KEGG R00764, R02073

15. GTP:alpha-D-mannose-1-phosphate guanylyltransferase, EC 2.7.7.13
   H(+) + GTP + alpha-D-mannose 1-phosphate(2-) <-> diphosphate(3-) + GDP-alpha-D-mannose  (intracellular)
   KEGG R00885

Genes: SpyM3_1630, MetaCyc_GJDL_1705_MONOMER, SpyM3_0433, MetaCyc_GJDL_489_MONOMER, SpyM3_0913, MetaCyc_GJDL_974_MONOMER, SpyM3_0580, SpyM3_0741, SpyM3_0742, SpyM3_0743, SpyM3_0744, SpyM3_1511, SpyM3_1512, SpyM3_1513, SpyM3_1567, MetaCyc_GJDL_1642_MONOMER, SpyM3_1566, MetaCyc_GJDL_1641_MONOMER, SpyM3_1158, MetaCyc_GJDL_1220_MONOMER, SpyM3_0579, MetaCyc_GJDL_637_MONOMER

Subsystem: Fructose and mannose metabolism